The Consensus Genome-Scale Metabolic Model of Yeast (hongzhonglu/digital_cell_course): Pyruvate metabolism
Organism: Saccharomyces cerevisiae S288C
16 reactions and 22 genes.

1. acetyl-CoA synthetase, EC 6.2.1.1
   acetate + ATP + CoA -> acetyl-CoA + AMP + diphosphate  (cytoplasm)
   Genes: ACS1 or ACS2
   Evidence: PMID 8910545

2. acetyl-CoA synthetase nuclear, EC 6.2.1.1
   acetate + ATP + CoA -> acetyl-CoA + AMP + diphosphate  (nucleus)
   Genes: ACS2
   Evidence: PMID 16857587

3. homocitrate synthase, EC 2.3.3.14
   2-oxoglutarate + acetyl-CoA + H2O -> CoA + H+ + homocitrate  (nucleus)
   Genes: LYS21 or LYS20
   Note: MetaNetX ID curated (PR #220)

4. aldehyde dehydrogenase (acetylaldehyde, NADP), EC 1.2.1.5
   acetaldehyde + H2O + NADP(+) -> acetate + 2 H+ + NADPH  (mitochondrion)
   Genes: ALD5 or ALD4
   Evidence: PMID 15256563

5. acetyl-CoA synthetase, EC 6.2.1.1
   acetate + ATP + CoA -> acetyl-CoA + AMP + diphosphate  (mitochondrion)
   Genes: ACS1

6. homocitrate synthase, EC 2.3.3.14
   2-oxoglutarate + acetyl-CoA + H2O -> CoA + H+ + homocitrate  (mitochondrion)
   Genes: LYS21 or LYS20
   Note: MetaNetX ID curated (PR #220)

7. malic enzyme (NADP), EC 1.1.1.38
   (S)-malate + NADP(+) -> CO2 + NADPH + pyruvate  (mitochondrion)
   Genes: MAE1
   Evidence: PMID 9603875, 15491864, 22851014

8. (R)-2-hydroxyglutarate:pyruvate oxidoreductase, EC 1.1.99.40
   pyruvate + 2-hydroxyglutarate -> (R)-lactate + 2-oxoglutarate  (mitochondrion)
   Genes: DLD2 or DLD3

9. (R)-lactate:ferricytochrome-c 2-oxidoreductase, EC 1.1.2.4, 1.1.99.-
   (R)-lactate + 2 ferricytochrome c -> 2 ferrocytochrome c + pyruvate  (mitochondrion)
   Genes: (DLD2 and CYC7) or (DLD2 and CYC1)
   Note: MetaNetX ID curated (PR #220)

10. (R)-lactate:ferricytochrome-c 2-oxidoreductase, EC 1.1.2.4, 1.1.99.-
   (R)-lactate [cytoplasm] + 2 ferricytochrome c [mitochondrion] -> 2 ferrocytochrome c [mitochondrion] + pyruvate [cytoplasm]
   Genes: (DLD1 and CYC7) or (DLD1 and CYC1) or (CYC7 and DLD3) or (DLD3 and CYC1)
   Note: MetaNetX ID curated (PR #220)

11. pyruvate carboxylase, EC 6.4.1.1
   ATP + bicarbonate + pyruvate -> ADP + H+ + oxaloacetate + phosphate  (cytoplasm)
   Genes: PYC2 or PYC1

12. hydroxyacylglutathione hydrolase, EC 3.1.2.6
   (R)-S-lactoylglutathione + H2O -> (R)-lactate + glutathione + H+  (cytoplasm)
   Genes: GLO2

13. (R)-lactate hydro-lyase, EC 4.2.1.130
   (R)-lactate + H+ <-> H2O + methylglyoxal  (cytoplasm)
   Genes: HSP31 or SNO4 or HSP33 or HSP32
   Note: added after new annotation (PR #142)

14. L-lactaldehyde:NADP+ 1-oxidoreductase, EC 1.1.1.-, 1.1.1.21, 1.1.1.265, 1.1.1.283
   H+ + methylglyoxal + NADPH -> (S)-lactaldehyde + NADP(+)  (cytoplasm)
   Genes: GRE3 or GRE2
   Evidence: PMID 12722185

15. lactaldehyde dehydrogenase
   (S)-lactaldehyde + H2O + NAD -> (S)-lactate + 2 H+ + NADH  (cytoplasm)
   Genes: GRE2
   Evidence: PMID 3908097

16. lactoylglutathione lyase, EC 4.4.1.5
   glutathione + methylglyoxal -> (R)-S-lactoylglutathione  (cytoplasm)
   Genes: GLO1

Genes: DLD1, CYC7, CYC1, DLD3, DLD2, ACS1, ACS2, ALD5, ALD4, LYS21, LYS20, GLO2, GRE3, GRE2, GLO1, MAE1, PYC2, PYC1, HSP31, SNO4, HSP33, HSP32